Pseudomonas aeruginosa UCBPP-PA14 (sidrho/Capstone-modeling): Exchange and demand reactions
Organism: Pseudomonas aeruginosa UCBPP-PA14
48 reactions.

Boundary reactions, extracellular, leaves the system: cis-2-Decenoic acid; Formate; L-Ascorbate; beta-Alanine; 4-Hydroxybenzoate; 5-Methylthioadenosine; Agmatine; Gluconolactone; D-Glutamate; Palmitate; GLCN; Glycolaldehyde; Orotate; Carnitine; Ethanol; Glutarate; 2-Dehydro-D-gluconate; Tartrate; TRHL; gamma-butyrobetaine; 5-Oxoproline; Citraconate; cis,cis-Muconate; BDOH; N-Formyl-L-methionine; Aerobactin; Fe-enterochlin; Myristic acid; Phosphonate; Stachydrine; Peptide; 2-oxohexanedioic acid; Acetylated Alginate; L-Sorbose; D-Mannose; kdo2-lipid a; N-Acetyl-L-glutamate; (S,S)-2,3-Butanediol; ACTN; CELB; Glycogen; Glyoxalate; dAMP; 3-Hydroxyphenylacetate; 2-Oxobutyrate; L-Homoserine; SALC.
Boundary reactions, cytosol, leaves the system: Biomass.